Pathway: Purine metabolism - Mycoplasma haemofelis Ohio2
KEGG pathway mhf00230
Organism: Mycoplasma haemofelis Ohio2 (Prokaryotes > Bacteria > Mycoplasmatota > Mycoplasma)
Projected from a reference pathway through KEGG orthologs, so not all of it need apply to this organism.
Only part of this genome's gene assignments is listed here.
Class: Metabolism > Nucleotide metabolism

Guanine ribonucleotide biosynthesis, IMP => GDP,GTP (module M00050, partly present):
(1) IMP => Xanthosine 5'-phosphate. IMP + NAD+ + H2O <=> Xanthosine 5'-phosphate + NADH + H+ (R01130, EC 1.1.1.205). Catalysed by IMP dehydrogenase: guaB (MHF_0056).
(2) Xanthosine 5'-phosphate => GMP. ATP + Xanthosine 5'-phosphate + Ammonia <=> AMP + Diphosphate + GMP (R01230, EC 6.3.5.2). Catalysed by GMP synthase (glutamine-hydrolysing): guaA (MHF_0057). Alternatively: ATP + Xanthosine 5'-phosphate + L-Glutamine + H2O <=> AMP + Diphosphate + GMP + L-Glutamate (R01231, EC 6.3.5.2). Catalysed by GMP synthase (glutamine-hydrolysing): guaA.
(3) GMP <=> GDP. ATP + GMP <=> ADP + GDP (R00332, EC 2.7.4.8). Catalysed by guanylate kinase: gmk (MHF_0253).
(4) GDP <=> GTP. Reaction R00330.

Adenine ribonucleotide biosynthesis, IMP => ADP,ATP (module M00049, partly present):
(1) IMP => N6-(1,2-Dicarboxyethyl)-AMP. GTP + IMP + L-Aspartate <=> GDP + Orthophosphate + N6-(1,2-Dicarboxyethyl)-AMP (R01135, EC 6.3.4.4). Catalysed by adenylosuccinate synthase: purA (MHF_1568).
(2) N6-(1,2-Dicarboxyethyl)-AMP => AMP. Reaction R01083.
(3) AMP <=> ADP. ATP + AMP <=> 2 ADP (R00127, EC 2.7.4.3). Catalysed by adenylate kinase: adk (MHF_1512).
(4) ADP <=> ATP. Reaction R00331.

Further reactions:
  Inosine <=> Hypoxanthine. Inosine + Orthophosphate <=> Hypoxanthine + alpha-D-Ribose 1-phosphate (R01863, EC 2.4.2.1). Catalysed by purine-nucleoside phosphorylase: deoD (MHF_0256).
  Guanosine <=> Guanine. Guanosine + Orthophosphate <=> Guanine + alpha-D-Ribose 1-phosphate (R02147, EC 2.4.2.1). Catalysed by purine-nucleoside phosphorylase: deoD.
  D-Ribose 5-phosphate => 5-Phospho-alpha-D-ribose 1-diphosphate. ATP + D-Ribose 5-phosphate <=> AMP + 5-Phospho-alpha-D-ribose 1-diphosphate (R01049, EC 2.7.6.1). Catalysed by ribose-phosphate pyrophosphokinase: prs (MHF_0013).
  Adenine <=> Deoxyadenosine. Deoxyadenosine + Orthophosphate <=> Adenine + 2-Deoxy-D-ribose 1-phosphate (R02557, EC 2.4.2.1). Catalysed by purine-nucleoside phosphorylase: deoD.
  dAMP <=> dADP. ATP + dAMP <=> ADP + dADP (R01547, EC 2.7.4.3). Catalysed by adenylate kinase: adk.
  Deoxyinosine <=> Hypoxanthine. Deoxyinosine + Orthophosphate <=> Hypoxanthine + 2-Deoxy-D-ribose 1-phosphate (R02748, EC 2.4.2.1). Catalysed by purine-nucleoside phosphorylase: deoD.
  Adenosine <=> Adenine. Adenosine + Orthophosphate <=> Adenine + alpha-D-Ribose 1-phosphate (R01561, EC 2.4.2.1). Catalysed by purine-nucleoside phosphorylase: deoD.
  Xanthosine <=> Xanthine. Xanthosine + Orthophosphate <=> Xanthine + alpha-D-Ribose 1-phosphate (R02297, EC 2.4.2.1). Catalysed by purine-nucleoside phosphorylase: deoD.
  ADP => dADP. dADP + Thioredoxin disulfide + H2O <=> Thioredoxin + ADP (R02017, EC 1.17.4.1). Catalysed by ribonucleoside-diphosphate reductase alpha chain: nrdA (MHF_0090); ribonucleoside-diphosphate reductase beta chain: nrdF (MHF_0088).
  GDP => dGDP. dGDP + Thioredoxin disulfide + H2O <=> GDP + Thioredoxin (R02019, EC 1.17.4.1). Catalysed by ribonucleoside-diphosphate reductase alpha chain: nrdA; ribonucleoside-diphosphate reductase beta chain: nrdF.
  dGMP <=> dGDP. ATP + dGMP <=> ADP + dGDP (R02090, EC 2.7.4.8). Catalysed by guanylate kinase: gmk.
  dZMP => dZDP. dZMP + ATP <=> dZDP + ADP (R12852, EC 2.7.4.8). Catalysed by guanylate kinase: gmk.
  Deoxyguanosine <=> Guanine. Deoxyguanosine + Orthophosphate <=> Guanine + 2-Deoxy-D-ribose 1-phosphate (R01969, EC 2.4.2.1). Catalysed by purine-nucleoside phosphorylase: deoD.
  2',3'-Cyclic AMP => 3'-AMP. 2',3'-Cyclic AMP + H2O <=> 3'-AMP (R03537, EC 3.1.4.16). Catalysed by 2',3'-cyclic-nucleotide 2'-phosphodiesterase: ymdB (MHF_0077).
  2',3'-Cyclic GMP => Guanosine 3'-phosphate. 2',3'-Cyclic GMP + H2O <=> Guanosine 3'-phosphate (R05135, EC 3.1.4.16). Catalysed by 2',3'-cyclic-nucleotide 2'-phosphodiesterase: ymdB.

Modules complete in this genome:
  PRPP biosynthesis, ribose-5P => PRPP (M00005)
